One subsystem of Prokaryote_Universal (emmamglass/reconstructor), a genome-scale metabolic model of an organism or community that the file does not name: 11 reactions.
The model file names no subsystems; reactions are grouped by the subsystem or pathway that their identifiers have in BiGG, VMH, KEGG or MetaCyc, so a group may be only a fragment of its pathway.

1. Murein Hydrolase, EC 3.5.1.28
   H2O + GlcNAc-1,6-anhMurNAc-L-Ala-gamma-D-Glu-DAP-D-Ala <-> N-acetyl-beta-D-glucosamine(anhydrous)-N-acetylmuramate + L-Ala-gamma-D-Glu-DAP-D-Ala  (cytosol)

2. Murein Hydrolase, EC 3.5.1.28
   H2O + GlcNAc-1,6-anhMurNAc-L-Ala-gamma-D-Glu-DAP-D-Ala <-> N-acetyl-beta-D-glucosamine(anhydrous)-N-acetylmuramate + L-Ala-gamma-D-Glu-DAP-D-Ala  (cytosol)

3. RXN0-5226, EC 3.2.1.52
   H2O + N-acetyl-beta-D-glucosamine(anhydrous)-N-acetylmuramate <-> N-Acetyl-beta-D-glucosamine + (2R)-2-{[(1R,2S,3R,4R,5R)-4-acetamido-2-hydroxy-6,8-dioxabicyclo[3.2.1]oct-3-yl]oxy}propanoate  (cytosol)

4. RXN0-5226, EC 3.2.1.52
   H2O + N-acetyl-beta-D-glucosamine(anhydrous)-N-acetylmuramate <-> N-Acetyl-beta-D-glucosamine + (2R)-2-{[(1R,2S,3R,4R,5R)-4-acetamido-2-hydroxy-6,8-dioxabicyclo[3.2.1]oct-3-yl]oxy}propanoate  (cytosol)

5. Atp:1,6-Anhydro-N-Acetylmuramate 6-Phosphotransferase, EC 2.7.1.170
   H2O + ATP + (2R)-2-{[(1R,2S,3R,4R,5R)-4-acetamido-2-hydroxy-6,8-dioxabicyclo[3.2.1]oct-3-yl]oxy}propanoate <-> ADP + H+ + 2-acetamido-3-O-[(1R)-1-carboxylatoethyl]-2-deoxy-6-O-phosphonato-beta-D-glucopyranose  (cytosol)

6. rxn43974_c, EC 3.1.3.105
   H2O + 2-acetamido-3-O-[(1R)-1-carboxylatoethyl]-2-deoxy-6-O-phosphonato-beta-D-glucopyranose -> Phosphate + N-Acetylmuramate  (cytosol)

7. rxn44831_c, EC 2.7.1.221
   ATP + N-Acetylmuramate <-> ADP + H+ + 2-acetamido-3-O-[(1R)-1-carboxylatoethyl]-2-deoxy-1-O-phosphonato-alpha-D-glucopyranose  (cytosol)

8. rxn45052_c, EC 2.7.7.99
   UDP + 2-acetamido-3-O-[(1R)-1-carboxylatoethyl]-2-deoxy-1-O-phosphonato-alpha-D-glucopyranose <-> Phosphate + UDP-MurNAc  (cytosol)

9. RXN0-2361, EC 6.3.2.-
   ATP + UDP-MurNAc + L-Ala-D-Glu-meso-A2pm -> ADP + Phosphate + H+ + UDP-N-acetylmuramoyl-L-alanyl-D-gamma-glutamyl-meso-2-6-diaminopimelate  (cytosol)

10. rxn41830_c, EC 6.3.2.45
   ATP + UDP-MurNAc + L-Ala-D-Glu-meso-A2pm -> ADP + Phosphate + H+ + UDP-N-acetylmuramoyl-L-alanyl-D-gamma-glutamyl-meso-2-6-diaminopimelate  (cytosol)

11. Muramoyltetrapeptide Carboxypeptidase, EC 3.4.17.13
   H2O + L-Ala-gamma-D-Glu-DAP-D-Ala <-> D-Alanine + L-Ala-D-Glu-meso-A2pm  (cytosol)

Subsystem: anhydromuropeptides recycling II